Enterobacter-Hormaechei (paromita98/RECONSTRUCTION-OF-GENOME-SCALE-METABOLIC-MODEL): lipid IVA biosynthesis (H. pylori)
Organism: Enterobacter hormaechei
6 reactions and 6 genes.

- UDP-N-acetylglucosamine + HMA => UDP-3-O-(beta-hydroxymyristoyl)-N-acetylglucosamine + ACP in the cytosol. (R)-3-Hydroxytetradecanoly-[acyl-carrier-protein]:UDP-N-acetyl-glucosamine 3-O-(3-hydroxytetradecanoyl)transferase (EC 2.3.1.129), encoded by NZ_CP035385_1_828565_829350.
- H2O + UDP-3-O-(beta-hydroxymyristoyl)-N-acetylglucosamine <=> Acetate + UDP-3-O-(beta-hydroxymyristoyl)-D-glucosamine in the cytosol. UDP-3-O-[(3R)-3-hydroxymyristoyl]-N-acetylglucosamine amidohydrolase (EC 3.5.1.108), encoded by NZ_CP035385_1_732391_733302.
- UDP-3-O-(beta-hydroxymyristoyl)-D-glucosamine + HMA => H+ + UDP-2,3-bis(3-hydroxytetradecanoyl)glucosamine + ACP in the cytosol. (3R)-3-hydroxymyristoyl-[acyl-carrier protein]:UDP-3-O-[(3R)-3-hydroxymyristoyl]-alpha-D-glucosamine N-acetyltransferase (EC 2.3.1.191), encoded by NZ_CP035385_1_826982_827986.
- H2O + UDP-2,3-bis(3-hydroxytetradecanoyl)glucosamine => 2 H+ + UMP + Lipid X in the cytosol. UDP-2,3-bis[(3R)-3-hydroxymyristoyl]-alpha-D-glucosamine 2,3-bis[(3R)-3-hydroxymyristoyl]-beta-D-glucosaminyl 1-phosphate phosphohydrolase (EC 3.6.1.54), encoded by NZ_CP035385_1_1114849_1114130.
- UDP-2,3-bis(3-hydroxytetradecanoyl)glucosamine + Lipid X <=> UDP + Lipid A disaccharide in the cytosol. UDP-2,3-bis(3-hydroxytetradecanoyl)glucosamine:2,3-bis-(3-hydroxytetradecanoyl)-alpha-D-glucosaminyl-1-phosphate 2,3-bis(3-hydroxytetradecanoyl)-glucosaminyltransferase (EC 2.4.1.182), encoded by NZ_CP035385_1_829350_830447.
- ATP + Lipid A disaccharide => H+ + ADP + Lipid IV(A) in the cytosol. ATP:2,3,2',3'-tetrakis(3-hydroxytetradecanoyl)-D-glucosaminyl-beta-D-1,6-glucosaminyl-alpha-phosphate 4-O'-phosphotransferase (EC 2.7.1.130), encoded by NZ_CP035385_1_1564638_1565537.

Genes: NZ_CP035385_1_1114849_1114130, NZ_CP035385_1_732391_733302, NZ_CP035385_1_829350_830447, NZ_CP035385_1_1564638_1565537, NZ_CP035385_1_826982_827986, NZ_CP035385_1_828565_829350